Heme synthesis in Escherichia coli P0304777 3
Subsystem of AGORA2 Escherichia coli P0304777 3, a genome-scale metabolic model of Escherichia coli P0304777 3, version 2.01. It holds 9 reactions and 8 genes.

reaction | equation | compartment | EC | gene rule | PMID
FCLTc: Ferrochelatase, Cytosol | Fe2+ + Protoporphyrin -> 2 H+ + Protoheme | cytosol | - | ECP03047773_RS20030 | -
HEMEOS: Heme O synthase | Farnesyl diphosphate + H2O + Protoheme -> Heme O + Diphosphate | cytosol | 2.5.1.- | ECP03047773_RS20265 | -
G1SAT: glutamate-1-semialdehyde aminotransferase | L-Glutamate 1-semialdehyde <-> 5-Amino-4-oxopentanoate | cytosol | 5.4.3.8 | ECP03047773_RS21465 | -
PPBNGS: Porphobilinogen Synthase | 2 5-Amino-4-oxopentanoate -> 2 H2O + H+ + Porphobilinogen | cytosol | 4.2.1.24 | ECP03047773_RS20535 | -
HMBS: Hydroxymethylbilane Synthase | H2O + 4 Porphobilinogen -> Hydroxymethylbilane + 4 Ammonium | cytosol | 2.5.1.61, 4.3.1.8 | ECP03047773_RS03140 | -
UPP3S: Uroporphyrinogen-Iii Synthase | Hydroxymethylbilane -> H2O + Uroporphyrinogen III | cytosol | 4.2.1.75 | ECP03047773_RS03145 | -
UPPDC1: Uroporphyrinogen Decarboxylase (Uroporphyrinogen Iii) | 4 H+ + Uroporphyrinogen III -> 4 CO2 + Coproporphyrinogen III | cytosol | 4.1.1.37 | ECP03047773_RS02240 | -
CPPPGO: Coproporphyrinogen Oxidase (O2 Required) | Coproporphyrinogen III + 2 H+ + O2 -> 2 CO2 + 2 H2O + Protoporphyrinogen IX | cytosol | 1.3.3.3 | ECP03047773_RS10145 | -
UPPDC2b: uroporphyrinogen decarboxylase (uroporphyrinogen I) | UroporphyrinogenI + 4 H+ -> 4 CO2 + Coproporphyrinogen I | cytosol | 4.1.1.37 | ECP03047773_RS02240 | -